# Biosynthesis of secondary metabolites - Phocoena sinus (vaquita) (part 3 of 3)
KEGG pathway psiu01110
Organism: Phocoena sinus (vaquita) (Eukaryotes > Animals > Mammals > Artiodactyla)
Genes are placed on KEGG's reference pathway by orthology. The organism may not use every step.

[Further reactions]
Glutaryl-CoA <=> Crotonoyl-CoA. Glutaryl-CoA + Electron-transferring flavoprotein <=> Crotonoyl-CoA + Reduced electron-transferring flavoprotein + CO2 (R02488, EC 1.3.8.6). Catalysed by glutaryl-CoA dehydrogenase: GCDH (116751224).
L-2-Aminoadipate 6-semialdehyde <=> N6-(L-1,3-Dicarboxypropyl)-L-lysine. N6-(L-1,3-Dicarboxypropyl)-L-lysine + NAD+ + H2O <=> L-Glutamate + L-2-Aminoadipate 6-semialdehyde + NADH + H+ (R02313, EC 1.5.1.9). Catalysed by alpha-aminoadipic semialdehyde synthase: AASS (116759791).
N6-(L-1,3-Dicarboxypropyl)-L-lysine <=> L-Lysine. N6-(L-1,3-Dicarboxypropyl)-L-lysine + NADP+ + H2O <=> L-Lysine + 2-Oxoglutarate + NADPH + H+ (R00716, EC 1.5.1.8). Catalysed by alpha-aminoadipic semialdehyde synthase: AASS.
L-2-Aminoadipate <=> L-2-Aminoadipate 6-semialdehyde. L-2-Aminoadipate 6-semialdehyde + NAD+ + H2O <=> L-2-Aminoadipate + NADH + H+ (R03102, EC 1.2.1.31). Catalysed by aldehyde dehydrogenase family 7 member A1: ALDH7A1.
L-2-Aminoadipate <=> L-2-Aminoadipate 6-semialdehyde. L-2-Aminoadipate 6-semialdehyde + NADP+ + H2O <=> L-2-Aminoadipate + NADPH + H+ (R03103, EC 1.2.1.31). Catalysed by aldehyde dehydrogenase family 7 member A1: ALDH7A1.
Cephalosporin C <=> (7R)-7-(5-Carboxy-5-oxopentanoyl)aminocephalosporinate. Cephalosporin C + H2O + Oxygen <=> (7R)-7-(5-Carboxy-5-oxopentanoyl)aminocephalosporinate + Ammonia + Hydrogen peroxide (R07400, EC 1.4.3.3). Catalysed by D-amino-acid oxidase: DAO (116765068).
S-Adenosyl-L-methionine <=> S-Adenosylmethioninamine. S-Adenosyl-L-methionine + H+ <=> S-Adenosylmethioninamine + CO2 (R00178, EC 4.1.1.50). Catalysed by S-adenosylmethionine decarboxylase: 116738872, 116738973, 116739905, AMD1 (116763471).
L-Arginine <=> Urea + L-Ornithine. L-Arginine + H2O <=> L-Ornithine + Urea (R00551, EC 3.5.3.1). Catalysed by arginase: ARG2 (116748689), ARG1 (116763405).
L-Arginine <=> L-Citrulline. 2 L-Arginine + 4 Oxygen + 3 NADPH + 3 H+ <=> 2 Nitric oxide + 2 L-Citrulline + 3 NADP+ + 4 H2O (R00557, EC 1.14.13.39). Catalysed by nitric-oxide synthase, brain: NOS1 (116738822); nitric-oxide synthase, inducible: NOS2 (116745263); nitric-oxide synthase, endothelial: NOS3 (116759107).
L-Arginine <=> Agmatine. L-Arginine <=> Agmatine + CO2 (R00566, EC 4.1.1.19). Catalysed by arginine decarboxylase: AZIN2 (116741637).
Propanoyl-CoA <=> (S)-Methylmalonyl-CoA. ATP + Propanoyl-CoA + HCO3- <=> ADP + Orthophosphate + (S)-Methylmalonyl-CoA (R01859, EC 6.4.1.3). Catalysed by propionyl-CoA carboxylase alpha subunit: PCCA (116743034); propionyl-CoA carboxylase beta subunit: PCCB (116752857).
Isocitrate <=> 2-Oxoglutarate. Isocitrate + NAD+ <=> 2-Oxoglutarate + CO2 + NADH + H+ (R00709, EC 1.1.1.41). Catalysed by isocitrate dehydrogenase (NAD+): IDH3B (116740115), IDH3G (116747516), IDH3A (116749282), 116757648.
Isocitrate <=> Oxalosuccinate. Isocitrate + NADP+ <=> Oxalosuccinate + NADPH + H+ (R01899, EC 1.1.1.42). Catalysed by isocitrate dehydrogenase: IDH2 (116748734), IDH1 (116756821).
Oxalosuccinate <=> 2-Oxoglutarate. Oxalosuccinate <=> 2-Oxoglutarate + CO2 (R00268, EC 1.1.1.42). Catalysed by isocitrate dehydrogenase: IDH2, IDH1.
(S)-Malate <=> Fumarate. (S)-Malate <=> Fumarate + H2O (R01082, EC 4.2.1.2). Catalysed by fumarate hydratase, class II: FH (116738941).
D-Glucose 1-phosphate <=> alpha-D-Glucose 6-phosphate (R00959, EC 5.4.2.2). Catalysed by phosphoglucomutase: PGM1 (116762233); phosphoglucomutase / phosphopentomutase: PGM2 (116754152).
alpha-D-Glucose 6-phosphate <=> beta-D-Glucose 6-phosphate (R02739, EC 5.3.1.9). Catalysed by glucose-6-phosphate isomerase: GPI (116743446).
beta-D-Glucose 6-phosphate <=> D-Glucono-1,5-lactone 6-phosphate. beta-D-Glucose 6-phosphate + NADP+ <=> D-Glucono-1,5-lactone 6-phosphate + NADPH + H+ (R02736, EC 1.1.1.363, 1.1.1.49). Catalysed by glucose-6-phosphate 1-dehydrogenase: G6PD (116747396); hexose-6-phosphate dehydrogenase: H6PD (116753126).
D-Glucono-1,5-lactone 6-phosphate <=> 6-Phospho-D-gluconate. D-Glucono-1,5-lactone 6-phosphate + H2O <=> 6-Phospho-D-gluconate (R02035, EC 3.1.1.31). Catalysed by 6-phosphogluconolactonase: PGLS (116752079); hexose-6-phosphate dehydrogenase: H6PD.
6-Phospho-D-gluconate <=> D-Ribulose 5-phosphate. 6-Phospho-D-gluconate + NADP+ <=> D-Ribulose 5-phosphate + CO2 + NADPH + H+ (R01528, EC 1.1.1.44). Catalysed by 6-phosphogluconate dehydrogenase: PGD (116748941).
6-Phospho-D-gluconate <=> D-Ribulose 5-phosphate. 6-Phospho-D-gluconate + NAD+ <=> D-Ribulose 5-phosphate + CO2 + NADH + H+ (R10221, EC 1.1.1.343). Catalysed by 6-phosphogluconate dehydrogenase: PGD.
beta-D-Glucose 6-phosphate <=> D-Glucono-1,5-lactone 6-phosphate. beta-D-Glucose 6-phosphate + NAD+ <=> D-Glucono-1,5-lactone 6-phosphate + NADH + H+ (R10907, EC 1.1.1.363). Catalysed by glucose-6-phosphate 1-dehydrogenase: G6PD.
alpha-D-Glucose 6-phosphate <=> beta-D-Fructose 6-phosphate (R02740, EC 5.3.1.9). Catalysed by glucose-6-phosphate isomerase: GPI.
alpha-D-Glucose 6-phosphate <=> D-Fructose 6-phosphate (R13199, EC 5.3.1.9). Catalysed by glucose-6-phosphate isomerase: GPI.
D-Glucose 1-phosphate <=> D-Glucose 6-phosphate (R08639, EC 5.4.2.2). Catalysed by phosphoglucomutase: PGM1.
D-Glucose 6-phosphate <=> D-Glucose. ATP + D-Glucose <=> ADP + D-Glucose 6-phosphate (R00299, EC 2.7.1.1, 2.7.1.2). Catalysed by hexokinase: HK1 (116741742), HKDC1 (116741744), HK3 (116750935), HK2 (116764077); glucokinase: GCK (116759611).
D-Glucono-1,5-lactone <=> D-Gluconic acid. D-Glucono-1,5-lactone + H2O <=> D-Gluconic acid (R01519, EC 3.1.1.17). Catalysed by gluconolactonase: RGN (116747423).
D-Gluconic acid <=> 6-Phospho-D-gluconate. ATP + D-Gluconic acid <=> ADP + 6-Phospho-D-gluconate (R01737, EC 2.7.1.12). Catalysed by gluconokinase: IDNK (116755142).
D-Glucose 6-phosphate <=> D-Glucose. D-Glucose 6-phosphate + H2O <=> D-Glucose + Orthophosphate (R00303, EC 3.1.3.9). Catalysed by glucose-6-phosphatase: 116739361, G6PC1 (116745075), G6PC3 (116746427), G6PC2 (116756289).
D-Glucose 6-phosphate <=> D-Fructose 6-phosphate (R00771, EC 5.3.1.9). Catalysed by glucose-6-phosphate isomerase: GPI.
D-Glucose 6-phosphate <=> 1D-myo-Inositol 3-phosphate (R07324, EC 5.5.1.4). Catalysed by myo-inositol-1-phosphate synthase: ISYNA1 (116751324).
1D-myo-Inositol 3-phosphate <=> myo-Inositol. 1D-myo-Inositol 3-phosphate + H2O <=> myo-Inositol + Orthophosphate (R01187, EC 3.1.3.25). Catalysed by myo-inositol-1(or 4)-monophosphatase: IMPA2 (116739179), IMPA1 (116742601), 116764534.
Starch <=> D-Glucose 1-phosphate. Starch + Orthophosphate <=> Amylose + D-Glucose 1-phosphate (R02111, EC 2.4.1.1). Catalysed by glycogen phosphorylase: PYGB (116740560), PYGL (116749445), PYGM (116757884); glycogen debranching enzyme: AGL (116753134).
Starch <=> Maltose + Dextrin. Starch <=> Dextrin + Maltose (R02112, EC 3.2.1.1). Catalysed by alpha-amylase: AMY2A (116751169).
Maltodextrin <=> Maltose. Maltodextrin + H2O <=> Maltose (R11262, EC 3.2.1.1). Catalysed by alpha-amylase: AMY2A.
Succinate <=> Succinyl-CoA. GTP + Succinate + CoA <=> GDP + Orthophosphate + Succinyl-CoA (R00432, EC 6.2.1.4). Catalysed by succinyl-CoA synthetase alpha subunit: SUCLG1 (116764674); succinyl-CoA synthetase beta subunit: SUCLA2 (116743223), SUCLG2 (116762347).
Succinate <=> Succinyl-CoA. ITP + Succinate + CoA <=> IDP + Orthophosphate + Succinyl-CoA (R00727, EC 6.2.1.4). Catalysed by succinyl-CoA synthetase alpha subunit: SUCLG1; succinyl-CoA synthetase beta subunit: SUCLA2, SUCLG2.
Succinate <=> Fumarate. Quinone + Succinate <=> Hydroquinone + Fumarate (R02164, EC 1.3.5.1). Catalysed by succinate dehydrogenase (ubiquinone) flavoprotein subunit: SDHA (116750932); succinate dehydrogenase (ubiquinone) iron-sulfur subunit: SDHB (116755250); succinate dehydrogenase (ubiquinone) cytochrome b560 subunit: SDHC (116754935); succinate dehydrogenase (ubiquinone) membrane anchor subunit: SDHD (116757507).
L-Threonine <=> Glycine. L-Threonine <=> Glycine + Acetaldehyde (R00751, EC 4.1.2.48). Catalysed by threonine aldolase: 116746211.
L-Threonine <=> 2-Oxobutanoate. L-Threonine <=> 2-Oxobutanoate + Ammonia (R00996, EC 4.3.1.19). Catalysed by L-serine/L-threonine ammonia-lyase: SDS, SDSL.
Fe-coproporphyrin III <=> Coproporphyrin III. Fe-coproporphyrin III + 2 H+ <=> Coproporphyrin III + Fe2+ (R11329, EC 4.99.1.9). Catalysed by protoporphyrin/coproporphyrin ferrochelatase: FECH.
Aminofructose 6-phosphate <=> Iminoerythrose 4-phosphate. Aminofructose 6-phosphate + D-Ribose 5-phosphate <=> Iminoerythrose 4-phosphate + Sedoheptulose 7-phosphate (R06590, EC 2.2.1.1). Catalysed by transketolase: TKTL1, TKTL2, TKT.
Cadaverine <=> 5-Aminopentanal. Cadaverine + H2O + Oxygen <=> 5-Aminopentanal + Ammonia + Hydrogen peroxide (R06740, EC 1.4.3.21). Catalysed by primary-amine oxidase: AOC3, AOC2.
AMP <=> ADP. ADP + H2O <=> AMP + Orthophosphate (R00122, EC 3.6.1.5). Catalysed by apyrase: ENTPD1, ENTPD8, ENTPD3.
AMP <=> ADP. ATP + AMP <=> 2 ADP (R00127, EC 2.7.4.3). Catalysed by adenylate kinase: 116748937, AK7 (116749094), 116750611, AK5 (116752302), AK8 (116755503), AK1 (116756081), AK2 (116756948), AK4 (116762875); adenylate kinase: AK6 (116750959), 116755779; adenylate/nucleoside-diphosphate kinase: AK9.
AMP <=> IMP. AMP + H2O <=> IMP + Ammonia (R00181, EC 3.5.4.6). Catalysed by AMP deaminase: AMPD2 (116755372), AMPD3 (116757436), AMPD1 (116757790).
IMP <=> 1-(5'-Phosphoribosyl)-5-formamido-4-imidazolecarboxamide. IMP + H2O <=> 1-(5'-Phosphoribosyl)-5-formamido-4-imidazolecarboxamide (R01127, EC 3.5.4.10). Catalysed by phosphoribosylaminoimidazolecarboxamide formyltransferase / IMP cyclohydrolase: ATIC (116757062).
IMP <=> Xanthosine 5'-phosphate. IMP + NAD+ + H2O <=> Xanthosine 5'-phosphate + NADH + H+ (R01130, EC 1.1.1.205). Catalysed by IMP dehydrogenase: 116749208, 116752655, IMPDH1 (116759542), IMPDH2 (116761910).
Xanthosine 5'-phosphate <=> Xanthine. Xanthosine 5'-phosphate + Diphosphate <=> Xanthine + 5-Phospho-alpha-D-ribose 1-diphosphate (R02142, EC 2.4.2.8). Catalysed by hypoxanthine phosphoribosyltransferase: 116743479, 116747992, 116756734, 116759689, 116760262, 116762130.
Xanthosine 5'-phosphate <=> Xanthosine. Xanthosine 5'-phosphate + H2O <=> Xanthosine + Orthophosphate (R02719, EC 3.1.3.5). Catalysed by 5'-nucleotidase: NT5C2 (116741554), NT5C (116745145), NT5M (116746369), NT5C1A (116763930), NT5DC4 (116764058), NT5C1B (116764665); 5'-nucleotidase: NT5E (116763766).
Xanthosine <=> Xanthine. Xanthosine + Orthophosphate <=> Xanthine + alpha-D-Ribose 1-phosphate (R02297, EC 2.4.2.1). Catalysed by purine-nucleoside phosphorylase: PNP (116749555).
AMP <=> ADP. Nucleoside triphosphate + AMP <=> NDP + ADP (R00333, EC 2.7.4.10). Catalysed by nucleoside-triphosphate--adenylate kinase: AK3 (116755210).
L-Asparagine <=> L-Aspartate. L-Asparagine + H2O <=> L-Aspartate + Ammonia (R00485, EC 3.5.1.1). Catalysed by L-asparaginase / beta-aspartyl-peptidase: ASRGL1 (116758252).
Sulfate <=> Adenylyl sulfate. ATP + Sulfate <=> Diphosphate + Adenylyl sulfate (R00529, EC 2.7.7.4). Catalysed by 3'-phosphoadenosine 5'-phosphosulfate synthase: PAPSS2 (116741816), PAPSS1 (116754324).
L-Asparagine <=> L-Aspartate. ATP + L-Aspartate + L-Glutamine + H2O <=> AMP + Diphosphate + L-Asparagine + L-Glutamate (R00578, EC 6.3.5.4). Catalysed by asparagine synthase (glutamine-hydrolysing): ASNS (116759363).
N-Acetylornithine <=> L-Ornithine. N-Acetylornithine + H2O <=> Acetate + L-Ornithine (R00669, EC 3.5.1.14). Catalysed by aminoacylase: ACY1 (116762264).
(S)-Lactate <=> Pyruvate. (S)-Lactate + NAD+ <=> Pyruvate + NADH + H+ (R00703, EC 1.1.1.27). Catalysed by L-lactate dehydrogenase: 116743828, 116758350, LDHA (116758623), LDHB (116760853), 116763652.
Ethanol <=> Acetaldehyde. Ethanol + NADP+ <=> Acetaldehyde + NADPH + H+ (R00746, EC 1.1.1.2). Catalysed by alcohol dehydrogenase (NADP+): AKR1A1 (116741154).
Ethanol <=> Acetaldehyde. Ethanol + NAD+ <=> Acetaldehyde + NADH + H+ (R00754, EC 1.1.1.1). Catalysed by S-(hydroxymethyl)glutathione dehydrogenase / alcohol dehydrogenase: ADH5 (116754131), 116759242; alcohol dehydrogenase 1/7: 116754009, ADH1C (116754130).
5-Phosphoribosylamine <=> 5-Phospho-alpha-D-ribose 1-diphosphate. 5-Phosphoribosylamine + Diphosphate + L-Glutamate <=> L-Glutamine + 5-Phospho-alpha-D-ribose 1-diphosphate + H2O (R01072, EC 2.4.2.14). Catalysed by amidophosphoribosyltransferase: 116749417, PPAT (116754770).
L-Leucine <=> 4-Methyl-2-oxopentanoate. L-Leucine + 2-Oxoglutarate <=> 4-Methyl-2-oxopentanoate + L-Glutamate (R01090, EC 2.6.1.42). Catalysed by branched-chain amino acid aminotransferase: BCAT2, BCAT1.
Butanoyl-CoA <=> Crotonoyl-CoA. Butanoyl-CoA + FAD <=> FADH2 + Crotonoyl-CoA (R01175, EC 1.3.3.6, 1.3.8.1, 1.3.8.7). Catalysed by acyl-CoA oxidase: ACOX1, ACOX3; butyryl-CoA dehydrogenase: ACADS (116739314); acyl-CoA dehydrogenase: ACADM (116739638); short-chain 2-methylacyl-CoA dehydrogenase: ACADSB (116741947).
alpha-D-Glucose <=> beta-D-Glucose (R01602, EC 5.1.3.3). Catalysed by aldose 1-epimerase: GALM (116764676).
beta-D-Glucose <=> beta-D-Glucose 6-phosphate. ATP + beta-D-Glucose <=> ADP + beta-D-Glucose 6-phosphate (R01600, EC 2.7.1.1, 2.7.1.2). Catalysed by hexokinase: HK1, HKDC1, HK3, HK2; glucokinase: GCK.
beta-D-Glucose <=> beta-D-Glucose 6-phosphate. beta-D-Glucose + ADP <=> beta-D-Glucose 6-phosphate + AMP (R09086, EC 2.7.1.147). Catalysed by ADP-dependent glucokinase: ADPGK (116749606).
alpha-D-Glucose <=> alpha-D-Glucose 6-phosphate. ATP + alpha-D-Glucose <=> ADP + alpha-D-Glucose 6-phosphate (R01786, EC 2.7.1.1, 2.7.1.2). Catalysed by hexokinase: HK1, HKDC1, HK3, HK2; glucokinase: GCK.
(S)-3-Hydroxybutanoyl-CoA <=> Acetoacetyl-CoA. (S)-3-Hydroxybutanoyl-CoA + NAD+ <=> Acetoacetyl-CoA + NADH + H+ (R01975, EC 1.1.1.35). Catalysed by 3-hydroxyacyl-CoA dehydrogenase: HADH (116753892); enoyl-CoA hydratase / 3-hydroxyacyl-CoA dehydrogenase / 3,2-trans-enoyl-CoA isomerase: EHHADH (116753374).
2-Hexaprenyl-3-methyl-5-hydroxy-6-methoxy-1,4-benzoquinone <=> Ubiquinone-6. 2-Hexaprenyl-3-methyl-5-hydroxy-6-methoxy-1,4-benzoquinone + S-Adenosyl-L-methionine <=> Ubiquinone-6 + S-Adenosyl-L-homocysteine (R02175, EC 2.1.1.64). Catalysed by polyprenyldihydroxybenzoate methyltransferase / 3-demethylubiquinol 3-O-methyltransferase: COQ3.
Bilirubin <=> Bilirubin beta-diglucuronide. 2 UDP-glucuronate + Bilirubin <=> 2 UDP + Bilirubin beta-diglucuronide (R02389, EC 2.4.1.17). Catalysed by glucuronosyltransferase: 116753975, 116754756, 116754758, 116757118.
Bilirubin beta-diglucuronide <=> D-Urobilinogen. Bilirubin beta-diglucuronide + 2 H2O + 3 Reduced acceptor <=> D-Urobilinogen + 2 D-Glucuronate + 3 Acceptor (R04979, EC 3.2.1.31). Catalysed by beta-glucuronidase: GUSB (116739764).
Bilirubin <=> Biliverdin. Bilirubin + NAD+ <=> Biliverdin + NADH + H+ (R02391, EC 1.3.1.24). Catalysed by biliverdin reductase: BLVRA (116759469); biliverdin reductase / flavin reductase: BLVRB (116743687).
Bilirubin <=> Biliverdin. Bilirubin + NADP+ <=> Biliverdin + NADPH + H+ (R02393, EC 1.3.1.24). Catalysed by biliverdin reductase: BLVRA; biliverdin reductase / flavin reductase: BLVRB.
Long-chain acyl-CoA <=> Long-chain fatty acid. Long-chain acyl-CoA + H2O <=> Long-chain fatty acid + CoA (R09450, EC 3.1.2.2). Catalysed by acyl-coenzyme A thioesterase 1/2/4: ACOT4 (116749076), 116749791; acyl-coenzyme A thioesterase THEM4: THEM4 (116739888); acyl-coenzyme A thioesterase 7: ACOT7 (116756150); acyl-coenzyme A thioesterase THEM5: THEM5 (116763283).
Long-chain acyl-CoA <=> Long-chain alcohol. Long-chain acyl-CoA + 2 NADPH + 2 H+ <=> Long-chain alcohol + 2 NADP+ + CoA (R10104, EC 1.2.1.84). Catalysed by alcohol-forming fatty acyl-CoA reductase: FAR1 (116757667), FAR2 (116760467).
(S)-3-Hydroxybutanoyl-CoA <=> Crotonoyl-CoA. (S)-3-Hydroxybutanoyl-CoA <=> Crotonoyl-CoA + H2O (R03026, EC 4.2.1.17). Catalysed by enoyl-CoA hydratase: ECHS1 (116741960); enoyl-CoA hydratase / 3-hydroxyacyl-CoA dehydrogenase / 3,2-trans-enoyl-CoA isomerase: EHHADH; enoyl-CoA hydratase / long-chain 3-hydroxyacyl-CoA dehydrogenase: HADHA (116764788).
(S)-2-Methylbutanoyl-CoA <=> 2-Methylbut-2-enoyl-CoA. (S)-2-Methylbutanoyl-CoA + Acceptor <=> 2-Methylbut-2-enoyl-CoA + Reduced acceptor (R03172, EC 1.3.8.1, 1.3.8.5, 1.3.8.7). Catalysed by butyryl-CoA dehydrogenase: ACADS; acyl-CoA dehydrogenase: ACADM; short-chain 2-methylacyl-CoA dehydrogenase: ACADSB.
Links (S)-2-Methylbutanoyl-CoA and CoA. (S)-2-Methylbutanoyl-CoA + Enzyme N6-(dihydrolipoyl)lysine <=> CoA + [Dihydrolipoyllysine-residue (2-methylpropanoyl)transferase] S-(2-methylbutanoyl)dihydrolipoyllysine (R03174, EC 2.3.1.168). Catalysed by 2-oxoisovalerate dehydrogenase E2 component (dihydrolipoyl transacylase): DBT (116749976).
Lathosterol <=> 5alpha-Cholest-8-en-3beta-ol (R03353, EC 5.3.3.5). Catalysed by cholestenol Delta-isomerase: EBP.
Calcidiol <=> Vitamin D3. Calcidiol + [Oxidized NADPH---hemoprotein reductase] + H2O <=> Vitamin D3 + [Reduced NADPH---hemoprotein reductase] + Oxygen (R03611, EC 1.14.14.24). Catalysed by vitamin D 25-hydroxylase: 116758785.
5-Phosphoribosylamine <=> 5'-Phosphoribosylglycinamide. ATP + 5-Phosphoribosylamine + Glycine <=> ADP + Orthophosphate + 5'-Phosphoribosylglycinamide (R04144, EC 6.3.4.13). Catalysed by phosphoribosylamine--glycine ligase / phosphoribosylglycinamide formyltransferase / phosphoribosylformylglycinamidine cyclo-ligase: GART (116753349).
5'-Phosphoribosylglycinamide <=> 5'-Phosphoribosyl-N-formylglycinamide. 10-Formyltetrahydrofolate + 5'-Phosphoribosylglycinamide <=> Tetrahydrofolate + 5'-Phosphoribosyl-N-formylglycinamide (R04325, EC 2.1.2.2). Catalysed by phosphoribosylamine--glycine ligase / phosphoribosylglycinamide formyltransferase / phosphoribosylformylglycinamidine cyclo-ligase: GART.
5'-Phosphoribosyl-N-formylglycinamide <=> 2-(Formamido)-N1-(5'-phosphoribosyl)acetamidine. ATP + 5'-Phosphoribosyl-N-formylglycinamide + L-Glutamine + H2O <=> ADP + Orthophosphate + 2-(Formamido)-N1-(5'-phosphoribosyl)acetamidine + L-Glutamate (R04463, EC 6.3.5.3). Catalysed by phosphoribosylformylglycinamidine synthase: PFAS (116746284).
2-(Formamido)-N1-(5'-phosphoribosyl)acetamidine <=> Aminoimidazole ribotide. ATP + 2-(Formamido)-N1-(5'-phosphoribosyl)acetamidine <=> ADP + Orthophosphate + Aminoimidazole ribotide (R04208, EC 6.3.3.1). Catalysed by phosphoribosylamine--glycine ligase / phosphoribosylglycinamide formyltransferase / phosphoribosylformylglycinamidine cyclo-ligase: GART.
1-(5-Phospho-D-ribosyl)-5-amino-4-imidazolecarboxylate <=> Aminoimidazole ribotide. 1-(5-Phospho-D-ribosyl)-5-amino-4-imidazolecarboxylate <=> Aminoimidazole ribotide + CO2 (R04209, EC 4.1.1.21). Catalysed by phosphoribosylaminoimidazole carboxylase / phosphoribosylaminoimidazole-succinocarboxamide synthase: PAICS (116754769).
1-(5-Phospho-D-ribosyl)-5-amino-4-imidazolecarboxylate <=> 1-(5'-Phosphoribosyl)-5-amino-4-(N-succinocarboxamide)-imidazole. ATP + 1-(5-Phospho-D-ribosyl)-5-amino-4-imidazolecarboxylate + L-Aspartate <=> ADP + Orthophosphate + 1-(5'-Phosphoribosyl)-5-amino-4-(N-succinocarboxamide)-imidazole (R04591, EC 6.3.2.6). Catalysed by phosphoribosylaminoimidazole carboxylase / phosphoribosylaminoimidazole-succinocarboxamide synthase: PAICS.
1-(5'-Phosphoribosyl)-5-amino-4-(N-succinocarboxamide)-imidazole <=> 1-(5'-Phosphoribosyl)-5-amino-4-imidazolecarboxamide. 1-(5'-Phosphoribosyl)-5-amino-4-(N-succinocarboxamide)-imidazole <=> Fumarate + 1-(5'-Phosphoribosyl)-5-amino-4-imidazolecarboxamide (R04559, EC 4.3.2.2). Catalysed by adenylosuccinate lyase: ADSL (116760225).
1-(5'-Phosphoribosyl)-5-amino-4-imidazolecarboxamide <=> 1-(5'-Phosphoribosyl)-5-formamido-4-imidazolecarboxamide. 10-Formyltetrahydrofolate + 1-(5'-Phosphoribosyl)-5-amino-4-imidazolecarboxamide <=> Tetrahydrofolate + 1-(5'-Phosphoribosyl)-5-formamido-4-imidazolecarboxamide (R04560, EC 2.1.2.3). Catalysed by phosphoribosylaminoimidazolecarboxamide formyltransferase / IMP cyclohydrolase: ATIC.
(2S,3S)-3-Hydroxy-2-methylbutanoyl-CoA <=> 2-Methylacetoacetyl-CoA. (2S,3S)-3-Hydroxy-2-methylbutanoyl-CoA + NAD+ <=> 2-Methylacetoacetyl-CoA + NADH + H+ (R04203, EC 1.1.1.178, 1.1.1.35). Catalysed by 3-hydroxyacyl-CoA dehydrogenase: HADH; enoyl-CoA hydratase / 3-hydroxyacyl-CoA dehydrogenase / 3,2-trans-enoyl-CoA isomerase: EHHADH; 3-hydroxyacyl-CoA dehydrogenase / 3-hydroxy-2-methylbutyryl-CoA dehydrogenase: HSD17B10 (116747313).
(2S,3S)-3-Hydroxy-2-methylbutanoyl-CoA <=> 2-Methylbut-2-enoyl-CoA. (2S,3S)-3-Hydroxy-2-methylbutanoyl-CoA <=> 2-Methylbut-2-enoyl-CoA + H2O (R04204, EC 4.2.1.17). Catalysed by enoyl-CoA hydratase: ECHS1; enoyl-CoA hydratase / 3-hydroxyacyl-CoA dehydrogenase / 3,2-trans-enoyl-CoA isomerase: EHHADH; enoyl-CoA hydratase / long-chain 3-hydroxyacyl-CoA dehydrogenase: HADHA.
Lathosterol <=> 7-Dehydrocholesterol. Lathosterol + 2 Ferrocytochrome b5 + Oxygen + 2 H+ <=> 7-Dehydrocholesterol + 2 Ferricytochrome b5 + 2 H2O (R07215, EC 1.14.19.20). Catalysed by Delta7-sterol 5-desaturase: SC5D.
1,7-Dimethylxanthine <=> Caffeine. Caffeine + NADPH + Oxygen + H+ <=> 1,7-Dimethylxanthine + NADP+ + Formaldehyde + H2O (R07939, EC 1.14.14.1). Catalysed by cytochrome P450 family 1 subfamily A2: 116749085.
1,7-Dimethylxanthine <=> 5-Acetylamino-6-formylamino-3-methyluracil (R07940, EC 2.3.1.5). Catalysed by arylamine N-acetyltransferase: 116746861.
1,7-Dimethylxanthine <=> 1,7-Dimethyluric acid. 1,7-Dimethylxanthine + Oxygen + H2O <=> 1,7-Dimethyluric acid + Hydrogen peroxide (R07977, EC 1.17.3.2). Catalysed by xanthine dehydrogenase/oxidase: XDH (116763997).
alpha-D-Glucose <=> alpha-D-Glucose 6-phosphate. alpha-D-Glucose + ADP <=> alpha-D-Glucose 6-phosphate + AMP (R09085, EC 2.7.1.147). Catalysed by ADP-dependent glucokinase: ADPGK.
Very-long-chain (3R)-3-hydroxyacyl-CoA <=> Very-long-chain 3-oxoacyl-CoA. Very-long-chain (3R)-3-hydroxyacyl-CoA + NADP+ <=> Very-long-chain 3-oxoacyl-CoA + NADPH + H+ (R10826, EC 1.1.1.330). Catalysed by 17beta-estradiol 17-dehydrogenase / very-long-chain 3-oxoacyl-CoA reductase: HSD17B12 (116757883).
Very-long-chain (3R)-3-hydroxyacyl-CoA <=> Very-long-chain trans-2,3-dehydroacyl-CoA. Very-long-chain (3R)-3-hydroxyacyl-CoA <=> Very-long-chain trans-2,3-dehydroacyl-CoA + H2O (R10827, EC 4.2.1.134). Catalysed by very-long-chain (3R)-3-hydroxyacyl-CoA dehydratase: HACD3 (116749464), HACD1 (116749857), HACD2 (116753047), HACD4 (116756071).
Very-long-chain trans-2,3-dehydroacyl-CoA <=> Very-long-chain acyl-CoA. Very-long-chain acyl-CoA + NADP+ <=> Very-long-chain trans-2,3-dehydroacyl-CoA + NADPH + H+ (R10828, EC 1.3.1.93). Catalysed by very-long-chain enoyl-CoA reductase: TECR (116751802).
UDP-glucose <=> D-Glucose 1-phosphate. UDP-glucose + H2O <=> UMP + D-Glucose 1-phosphate (R00287, EC 3.6.1.9). Catalysed by ectonucleotide pyrophosphatase/phosphodiesterase family member 1/3: ENPP3 (116763516), ENPP1 (116763651).
UDP-glucose <=> D-Glucose 1-phosphate. UTP + D-Glucose 1-phosphate <=> Diphosphate + UDP-glucose (R00289, EC 2.7.7.9). Catalysed by UTP--glucose-1-phosphate uridylyltransferase: UGP2 (116764108).
UDP-glucose <=> Amylose. UDP-glucose + Amylose <=> UDP + Amylose (R00292, EC 2.4.1.11). Catalysed by glycogen synthase: GYS1 (116744253), GYS2 (116760633); glycogenin: GYG2 (116747387), GYG1 (116753380).
D-Fructose <=> D-Fructose 6-phosphate. ATP + D-Fructose <=> ADP + D-Fructose 6-phosphate (R00760, EC 2.7.1.1). Catalysed by hexokinase: HK1, HKDC1, HK3, HK2.
Sucrose <=> D-Fructose. Sucrose + H2O <=> D-Fructose + D-Glucose (R00801, EC 3.2.1.10, 3.2.1.20, 3.2.1.48). Catalysed by sucrase-isomaltase: SI (116753068); maltase-glucoamylase: MGAM (116759211); lysosomal alpha-glucosidase: GAA (116745759); neutral alpha-glucosidase C: GANC (116747282).
(S)-3-Methyl-2-oxopentanoic acid + Enzyme N6-(lipoyl)lysine <=> [Dihydrolipoyllysine-residue (2-methylpropanoyl)transferase] S-(2-methylbutanoyl)dihydrolipoyllysine + CO2 (R04225, EC 1.2.4.4). Catalysed by 2-oxoisovalerate dehydrogenase E1 component subunit alpha: BCKDHA (116743983); 2-oxoisovalerate dehydrogenase E1 component subunit beta: BCKDHB (116763499).
Episterol + 2 Ferrocytochrome b5 + Oxygen + 2 H+ <=> 5,7,24(28)-Ergostatrienol + 2 Ferricytochrome b5 + 2 H2O (R07505). Catalysed by Delta7-sterol 5-desaturase: SC5D.
Enzyme N6-(dihydrolipoyl)lysine + NAD+ <=> Enzyme N6-(lipoyl)lysine + NADH + H+ (R07618, EC 1.8.1.4). Catalysed by dihydrolipoyl dehydrogenase: 116756816, 116758249, DLD.

[Other genes on the map]
PDHX (116758214): dihydrolipoamide dehydrogenase-binding protein of pyruvate dehydrogenase complex [K13997]
BPNT2 (116742349): Golgi-resident adenosine 3',5'-bisphosphate 3'-phosphatase isoform X1 [K15759; EC 3.1.3.7]

[Modules complete in this genome]
C10-C20 isoprenoid biosynthesis, non-plant eukaryotes (M00367)
C5 isoprenoid biosynthesis, mevalonate pathway (M00095)
Heme biosynthesis, animals and fungi, glycine => heme (M00868)
